# Benzoate degradation - Leptospira interrogans serovar Linhai
KEGG pathway lis00362
Organism: Leptospira interrogans serovar Linhai (Prokaryotes > Bacteria > Spirochaetota > Leptospira)
Projected from a reference pathway through KEGG orthologs, so not all of it need apply to this organism.
Class: Metabolism > Xenobiotics biodegradation and metabolism

## Reactions
* 2-Hydroxymuconate <=> gamma-Oxalocrotonate (R03966, EC 5.3.2.6). Catalysed by 4-oxalocrotonate tautomerase: LIL_11705.
* 3-Oxoadipyl-CoA => Succinyl-CoA + Acetyl-CoA. Succinyl-CoA + Acetyl-CoA <=> CoA + 3-Oxoadipyl-CoA (R00829, EC 2.3.1.16). Catalysed by acetyl-CoA acyltransferase: paaJ5 (LIL_13378), paaJ2 (LIL_11435).
* 3-Oxopimeloyl-CoA => Glutaryl-CoA. 3-Oxopimeloyl-CoA + CoA <=> Glutaryl-CoA + Acetyl-CoA (R05586, EC 2.3.1.16). Catalysed by acetyl-CoA acyltransferase: paaJ5, paaJ2.
* Acetoacetyl-CoA => Acetyl-CoA. 2 Acetyl-CoA <=> CoA + Acetoacetyl-CoA (R00238, EC 2.3.1.16, 2.3.1.9). Catalysed by acetyl-CoA C-acetyltransferase: paaJ6 (LIL_13399), paaJ3 (LIL_12660), paaJ4 (LIL_12884); acetyl-CoA acyltransferase: paaJ5, paaJ2.
